AGORA2 Escherichia coli 2756500: Pyruvate metabolism
Organism: Escherichia coli 2756500
34 reactions and 69 genes.

1. L-Citramalyl-CoA hydro-lyase (3SCITMCOAHL)
   (3S)-citramalyl-CoA(5-) ⇌ H2O + itaconyl-CoA(5-)  (cytosol)
   Genes: EC2756500_RS22620

2. aldehyde dehydrogenase (aminoacetaldehyde, nad[c]) (AACGLYDH), EC 1.2.1.3
   Aminoacetaldehyde + H2O + NAD+ ⇌ Glycine + 2 H+ + NADH  (cytosol)
   Genes: WP_000153502.1 or WP_000183978.1 or WP_001456128.1 or WP_001075711.1

3. (R)-Acetoin racemase (ACTNR)
   (R)-Acetoin ⇌ (S)-Acetoin  (cytosol)
   Genes: WP_000816280.1 or EC2756500_RS20890

4. 2-Oxogluterate synthase (AKGS), EC 1.2.4.2, 1.8.1.4, 2.3.1.61
   CO2 + NADH + Succinyl-CoA → 2-Oxoglutarate + CoA + NAD+  (cytosol)
   Genes: EC2756500_RS05090 or EC2756500_RS05095

5. alcohol dehydrogenase (glycerol) (ALCD19), EC 1.1.1.1
   D-Glyceraldehyde + H+ + NADH ⇌ Glycerol + NAD+  (cytosol)
   Genes: EC2756500_RS03070 or WP_001349988.1 or EC2756500_RS09185 or EC2756500_RS22055 or EC2756500_RS07965 or WP_000737340.1 or EC2756500_RS25710

6. Lactaldehyde Dehydrogenase (LCADi), EC 1.2.1.22
   H2O + (S)-lactaldehyde + NAD+ → 2 H+ + L-lactate + NADH  (cytosol)
   Genes: EC2756500_RS22050 or EC2756500_RS09000

7. S lactate acetaldehyde lyase formate forming (LACL)
   L-lactate → Acetaldehyde + Formate  (cytosol)
   Genes: EC2756500_RS26440

8. acetaldehyde dehydrogenase (acetylating) (ACALD), EC 1.2.1.10
   Acetaldehyde + CoA + NAD+ ⇌ Acetyl-CoA + H+ + NADH  (cytosol)
   Genes: EC2756500_RS14945 or WP_000044314.1 or EC2756500_RS07965

9. Acetyl-CoA:carbon-dioxide ligase (ADP-forming) (ACCOACL), EC 6.4.1.2
   Acetyl-CoA + Carboxybiotin-carboxyl-carrier protein → Holocarboxylase (biotin covalent bound to Lys residue of apoC) + Malonyl-CoA  (cytosol)
   Genes: EC2756500_RS02340 and EC2756500_RS13780

10. Pyruvate-flavodoxin oxidoreductase (EC 1.2.7.-) (POR4), EC 1.2.7.1
   Acetyl-CoA + CO2 + Reduced ferredoxin ⇌ CoA + Oxidized ferredoxin + H+ + Pyruvate  (cytosol)
   Genes: EC2756500_RS08835

11. 2-aceto-2-hydroxybutanoate synthase (ACHBS), EC 2.2.1.6
   2-Oxobutanoate + H+ + Pyruvate → (S)-2-Aceto-2-hydroxybutanoate + CO2  (cytosol)
   Genes: WP_001315617.1 or WP_000168480.1

12. 4-hydroxy-2-oxohexanoate pyruvate-lyase (propanal-forming) (HOHPL)
   Propanal + Pyruvate ⇌ 4-Hydroxy-2-oxohexanoate  (cytosol)
   Genes: EC2756500_RS03200 or WP_001729414.1

13. D-Lactate Dehydrogenase (LDH_D), EC 1.1.1.28
   D-lactate + NAD+ ⇌ H+ + NADH + Pyruvate  (cytosol)
   Genes: (EC2756500_RS08850 or WP_001492174.1 or EC2756500_RS12885) or (EC2756500_RS08850 or WP_001492174.1 or EC2756500_RS12885)

14. pyruvate formate lyase (PFL), EC 2.3.1.54
   CoA + Pyruvate → Acetyl-CoA + Formate  (cytosol)
   Genes: (EC2756500_RS19530 or EC2756500_RS05875 or EC2756500_RS23990) or (EC2756500_RS05880 or EC2756500_RS06310 or EC2756500_RS23995)

15. phosphotransacetylase (PTAr), EC 2.3.1.8
   Acetyl-CoA + phosphate ⇌ Acetyl phosphate + CoA  (cytosol)
   Genes: EC2756500_RS13685 or WP_001730265.1 or WP_001709050.1

16. acetate kinase (ACKr), EC 2.7.2.1
   Acetate + ATP ⇌ Acetyl phosphate + ADP  (cytosol)
   Genes: (EC2756500_RS13680 or EC2756500_RS19535 or WP_000095707.1) or (EC2756500_RS19535 or WP_001356028.1)

17. acylphosphatase (2) (ACYP_2), EC 3.6.1.7
   Acetyl phosphate + H2O → Acetate + H+ + phosphate  (cytosol)
   Genes: EC2756500_RS13890

18. Pyrophosphate:acetate phosphotransferase (PPIACPT)
   Acetate + Diphosphate → Acetyl phosphate + phosphate  (cytosol)
   Genes: WP_001616578.1 or EC2756500_RS04080 or WP_000661649.1 or EC2756500_RS03035

19. Formate-hydrogen lyase (FHL), EC 1.2.1.2, 1.12.1.2
   Formate + H+ → CO2 + Hydrogen  (cytosol)

20. pyruvate oxidase (POX), EC 1.2.2.2
   H2O + Pyruvate + Ubiquinone-8 → Acetate + CO2 + Ubiquinol-8  (cytosol)
   Genes: EC2756500_RS06120

21. pyruvate oxidase (PYROX), EC 1.2.3.3
   H+ + O2 + phosphate + Pyruvate → Acetyl phosphate + CO2 + Hydrogen peroxide  (cytosol)
   Genes: WP_001729818.1

22. L-Lactate dehydrogenase, irreversible (L_LACD)
   2 Ferricytochrome c + L-lactate → 2 Ferrocytochrome C + 2 H+ + Pyruvate  (cytosol)
   Genes: EC2756500_RS22170

23. L-Lactate dehydrogenase (ubiquinone) (L_LACD2), EC 1.1.2.3
   L-lactate + Ubiquinone-8 → Pyruvate + Ubiquinol-8  (cytosol)
   Genes: EC2756500_RS22170

24. L-Lactate dehydrogenase (menaquinone) (L_LACD3), EC 1.1.2.3
   L-lactate + Menaquinone 8 → Menaquinol 8 + Pyruvate  (cytosol)
   Genes: EC2756500_RS22170

25. Lactaldehyde reductase (glycolaldehyde) (LCAR2)
   glycolaldehyde + H+ + NADH ⇌ 1,2-Ethanediol + NAD+  (cytosol)
   Genes: EC2756500_RS16750 or WP_000013588.1

26. Malic Enzyme (NADP) (ME2), EC 1.1.1.40
   L-malate + NADP+ → CO2 + NADPH + Pyruvate  (cytosol)
   Genes: EC2756500_RS14985 or WP_000342642.1

27. Dihydroxyacetone phosphotransferase (DHAPT), EC 2.7.1.121
   glycerone + Phosphoenolpyruvate → Dihydroxyacetone phosphate + Pyruvate  (cytosol)
   Genes: EC2756500_RS07740 or EC2756500_RS07740 or EC2756500_RS07740 or EC2756500_RS07745 or EC2756500_RS07740 or EC2756500_RS07750

28. Methylglyoxal Synthase (MGSA), EC 4.2.3.3
   Dihydroxyacetone phosphate → methylglyoxal + phosphate  (cytosol)
   Genes: EC2756500_RS13920 or WP_000424181.1

29. Lactoylglutathione Lyase (LGTHL), EC 4.4.1.5
   Reduced glutathione + methylglyoxal → (R)-S-lactoylglutathionate(1-)  (cytosol)
   Genes: WP_001237796.1 or EC2756500_RS10090

30. Hydroxyacylglutathione Hydrolase (GLYOX), EC 3.1.2.6
   H2O + (R)-S-lactoylglutathionate(1-) → Reduced glutathione + H+ + D-lactate  (cytosol)
   Genes: WP_001052720.1 or EC2756500_RS02475

31. D-Lactate dehydrogenase irreversible (D_LACD), EC 1.1.2.4, 1.1.2.5
   2 Ferricytochrome c + D-lactate → 2 Ferrocytochrome C + 2 H+ + Pyruvate  (cytosol)
   Genes: EC2756500_RS12885 or EC2756500_RS08850 or WP_001492174.1

32. D-lactate dehydrogenase (LDH_D2), EC 1.1.2.4
   D-lactate + Ubiquinone-8 → Pyruvate + Ubiquinol-8  (cytosol)
   Genes: WP_001492174.1 or EC2756500_RS08850 or EC2756500_RS12885

33. phosphoenolpyruvate carboxylase (PPC), EC 4.1.1.31
   CO2 + H2O + Phosphoenolpyruvate → H+ + Oxaloacetate + phosphate  (cytosol)
   Genes: EC2756500_RS24015 or WP_001005579.1

34. Pyrophosphate:oxaloacetate carboxy-lyase (transphosphorylating) (PPIOAACL)
   Oxaloacetate + Diphosphate → CO2 + Phosphoenolpyruvate + phosphate  (cytosol)
   Genes: EC2756500_RS17495 or WP_000122063.1